Path2Models BMID000000141782: Porphyrin and chlorophyll metabolism
Organism: Methanoculleus marisnigri (strain ATCC 35101 / DSM 1498 / JR1)
37 reactions and 47 genes.
The model assigns no subsystems; reactions are grouped by the KEGG pathway of their KEGG reaction, so a group may be only a fragment of its pathway. Arrows are two-way because the pipeline did not curate directions.

- H2O + 4 porphobilinogen(1-) ⇌ 4 NH4(+) + preuroporphyrinogen(8-) in the intracellular. porphobilinogen:(4-[2-carboxyethyl]-3-[carboxymethyl]pyrrol-2-yl)methyltransferase (hydrolysing) (EC 2.5.1.61, 4.2.1.24, 4.3.1.8), encoded by hemC.
- H2O + uroporphyrinogen III(8-) ⇌ preuroporphyrinogen(8-) in the intracellular. Hydroxymethylbilane hydro-lyase(cyclizing) (EC 4.2.1.75), encoded by MEMAR_RS02630.
- H(+) + 2 H2O + porphobilinogen(1-) ⇌ 2 5-aminolevulinate in the intracellular. 5-aminolevulinate hydro-lyase (adding 5-aminolevulinate and cyclizing; porphobilinogen-forming) (EC 4.2.1.24), encoded by hemB or MetaCyc_GH7L_999_MONOMER.
- 5-aminolevulinate ⇌ (S)-4-amino-5-oxopentanoic acid zwitterion in the intracellular. (S)-4-Amino-5-oxopentanoate 4,5-aminomutase (EC 5.4.3.8), encoded by hemL or MetaCyc_GH7L_1000_MONOMER.
- H(+) + NADPH + L-glutamyl-tRNA(Glu) ⇌ (S)-4-amino-5-oxopentanoic acid zwitterion + NADP(+) + tRNA(Glu) in the intracellular. L-glutamate-semialdehyde: NADP+ oxidoreductase(L-glutamyl-tRNA(Glu)-forming) (EC 1.2.1.70), encoded by hemA or MetaCyc_GH7L_998_MONOMER.
- ATP + L-glutamate + tRNA(Glu) ⇌ diphosphate(3-) + AMP + L-glutamyl-tRNA(Glu) in the intracellular. L-glutamate:tRNA(Glu) ligase (AMP-forming) (EC 6.1.1.17, 6.1.1.24), encoded by MEMAR_RS08920 or MetaCyc_GH7L_1856_MONOMER.
- H(+) + GTP + adenosylcobinamide phosphate(1-) ⇌ diphosphate(3-) + adenosylcobinamide-GDP in the intracellular. R05222 (EC 2.7.7.62), encoded by MetaCyc_GH7L_1473_MONOMER.
- H(+) + GMP(3-) + adenosylcobalamin ⇌ adenosylcobinamide-GDP + alpha-ribazole in the intracellular. R05223 (EC 2.7.8.26), encoded by cobS or MetaCyc_GH7L_747_MONOMER.
- alpha-ribazole + phosphate ⇌ alpha-ribazole 5'-phosphate(2-) + H2O in the intracellular. R04594 (EC 3.1.3.73), encoded by MetaCyc_GH7L_748_MONOMER.
- H(+) + alpha-ribazole 5'-phosphate(2-) + nicotinate ⇌ 5,6-dimethylbenzimidazole + nicotinate beta-D-ribonucleotide in the intracellular. Nicotinate-nucleotide:dimethylbenzimidazole phospho-D-ribosyltransferase (EC 2.4.2.21), no gene assigned.
- H(+) + 2 H(+) + siroheme ⇌ Fe(2+) + sirohydrochlorin in the intracellular. S-Adenosyl-L-methionine:uroporphyrin-III C-methyltransferase (EC 4.99.1.4), encoded by MEMAR_RS04810 or MetaCyc_GH7L_997_MONOMER.
- H(+) + NADH(2-) + sirohydrochlorin ⇌ NAD(+) + dihydrosirohydrochlorin in the intracellular. S-Adenosyl-L-methionine:uroporphyrin-III C-methyltransferase (EC 1.3.1.76, 2.1.1.107), encoded by MEMAR_RS04810.
- H(+) + 2 S-adenosyl-L-homocysteine + dihydrosirohydrochlorin ⇌ 2 S-adenosyl-L-methionine + uroporphyrinogen III(8-) in the intracellular. S-adenosyl-L-methionine:uroporphyrin-III C-methyltransferase (EC 2.1.1.107), encoded by cobA.
- H(+) + S-adenosyl-L-homocysteine + cobalt-factor III ⇌ S-adenosyl-L-methionine + cobalt-sirohydrochlorin in the intracellular. S-adenosyl-L-methionine:cobalt-factor-II C20-methyltransferase (EC 2.1.1.151), encoded by MEMAR_RS02475.
- S-adenosyl-L-homocysteine + cobalt-precorrin 4 ⇌ S-adenosyl-L-methionine + cobalt-precorrin 3 in the intracellular. R05809 (EC 2.1.1.131), encoded by cobJ.
- H(+) + S-adenosyl-L-homocysteine + cobalt-precorrin 5 ⇌ S-adenosyl-L-methionine + cobalt-precorrin 4 in the intracellular. cobalt-precorrin-4 methyltransferase (EC 2.1.1.133), encoded by MEMAR_RS02480.
- CO(2) + S-adenosyl-L-homocysteine + cobalt-precorrin-7 ⇌ S-adenosyl-L-methionine + cobalt-dihydro-precorrin 6 in the intracellular. R07774 (EC 2.1.1.-), encoded by MEMAR_RS02505.
- H(+) + S-adenosyl-L-homocysteine + cobalt-precorrin-8X ⇌ S-adenosyl-L-methionine + cobalt-precorrin-7 in the intracellular. S-adenosyl-L-methionine:precorrin-7 C15-methyltransferase (C-12-decarboxylating) (EC 2.1.1.196), encoded by cbiT.
- H(+) + precorrin-3A(7-) + S-adenosyl-L-homocysteine ⇌ S-adenosyl-L-methionine + dihydrosirohydrochlorin in the intracellular. S-adenosyl-L-methionine:precorrin-4 C20-methyltransferase (EC 2.1.1.130), encoded by MEMAR_RS02475.
- 2 H(+) + precorrin-4(8-) + S-adenosyl-L-homocysteine ⇌ precorrin-3B(7-) + S-adenosyl-L-methionine in the intracellular. S-adenosyl-L-methionine:precorrin-3B C17-methyltransferase (EC 2.1.1.131), encoded by cobJ.
- H(+) + precorrin-5(8-) + S-adenosyl-L-homocysteine ⇌ precorrin-4(8-) + S-adenosyl-L-methionine in the intracellular. S-adenosyl-L-methionine:precorrin-4 C11 methyltransferase (EC 2.1.1.133), encoded by MEMAR_RS02480 or MetaCyc_GH7L_520_MONOMER.
- 2 H(+) + S-adenosyl-L-homocysteine + cobalt-precorrin-6A ⇌ S-adenosyl-L-methionine + Cobalt-precorrin 5B in the intracellular. S-adenosyl-L-methionine:cobalt-precorrin-5B (C1)-methyltransferase (EC 2.1.1.195), encoded by MEMAR_RS02500.
- H(+) + acetaldehyde + Cobalt-precorrin 5B ⇌ 2 H(+) + H2O + cobalt-precorrin 5 in the intracellular. cobalt-precorrin 5A acylhydrolase (EC 3.7.1.12), encoded by cbiG.
- 2 H(+) + CO(2) + precorrin-8X(7-) + 2 S-adenosyl-L-homocysteine ⇌ 2 S-adenosyl-L-methionine + precorrin-6B in the intracellular. S-Adenosyl-L-methionine:1-precorrin-6Y C5,15-methyltransferase (C-12-decarboxylating) (EC 2.1.1.132), encoded by MetaCyc_GH7L_518_MONOMER.
- H(+) + cobalt-sirohydrochlorin ⇌ Co(2+) + sirohydrochlorin in the intracellular. sirohydrochlorin cobalt-lyase (EC 4.99.1.3), encoded by cfbA or MetaCyc_GH7L_1767_MONOMER.
- H2O + ATP + Co(2+) + hydrogenobyrinate a,c-diamide ⇌ 3 H(+) + ADP + phosphate + cob(II)yrinic acid a,c diamide(4-) in the intracellular. hydrogenobyrinic-acid-a,c-diamide:cobalt cobalt-ligase (ADP-forming) (EC 6.6.1.2), encoded by MEMAR_RS00190 or MetaCyc_GH7L_40_MONOMER.
- 2 H(+) + 2 ADP + 2 L-glutamate + 2 phosphate + cob(II)yrinic acid a,c diamide(4-) ⇌ cob(II)yrinate(6-) + 2 H2O + 2 ATP + 2 L-glutamine zwitterion in the intracellular. cobyrinate:L-glutamine amido-ligase (ADP-forming) (EC 6.3.5.11), encoded by MEMAR_RS02590 or cfbB.
- cob(II)yrinate(6-) ⇌ cobalt-precorrin-8X in the intracellular. R05814 (EC 5.4.1.2), encoded by MEMAR_RS02495.
- 2 H2O + 2 ATP + 2 L-glutamine zwitterion + hydrogenobyrinate ⇌ 2 H(+) + 2 ADP + 2 L-glutamate + 2 phosphate + hydrogenobyrinate a,c-diamide in the intracellular. R05224 (EC 6.3.5.9), encoded by MEMAR_RS02590 or cfbB or MetaCyc_GH7L_342_MONOMER or MetaCyc_GH7L_542_MONOMER or MetaCyc_GH7L_1571_MONOMER or MetaCyc_GH7L_1770_MONOMER or MetaCyc_GH7L_2478_MONOMER or MetaCyc_GH7L_2479_MONOMER.
- 4 H(+) + 4 ADP + adenosylcobyrate + 4 L-glutamate + 4 phosphate ⇌ adenosylcob(III)yrinate a,c-diamide + 4 H2O + 4 ATP + 4 L-glutamine zwitterion in the intracellular. R05225 (EC 6.3.5.10), encoded by MEMAR_RS09865 or MetaCyc_GH7L_2044_MONOMER.
- H(+) + precorrin-8X(7-) ⇌ hydrogenobyrinate in the intracellular. Precorrin 8X 11,12-methylmutase (EC 5.4.1.2), encoded by MEMAR_RS02495 or MetaCyc_GH7L_523_MONOMER.
- H2O + adenosylcobinamide ⇌ (2R)-2-hydroxypropylammonium + adenosylcobyrate in the intracellular. adenosylcobinamide amidohydrolase (EC 3.5.1.90), encoded by MEMAR_RS11605 or cbiB.
- H(+) + adenosylcobinamide + ADP + phosphate ⇌ (2R)-2-hydroxypropylammonium + ATP + adenosylcobyrate in the intracellular. adenosylcobyric acid:(R)-1-aminopropan-2-ol ligase (ADP-forming) (EC 6.3.1.10), encoded by cbiB or MEMAR_RS11605.
- H(+) + ADP + adenosylcobinamide phosphate(1-) + phosphate ⇌ (R)-1-ammoniopropan-2-yl phosphate(1-) + ATP + adenosylcobyrate in the intracellular. adenosylcobyric acid:(R)-1-aminopropan-2-yl phosphate ligase (EC 6.3.1.10), encoded by cbiB or MetaCyc_GH7L_8_MONOMER.
- H(+) + O-phosphonato-L-threonine(2-) ⇌ CO(2) + (R)-1-ammoniopropan-2-yl phosphate(1-) in the intracellular. L-threonine-O-3-phosphate carboxy-lyase (EC 4.1.1.81), encoded by MetaCyc_GH7L_1474_MONOMER.
- Protoporphyrin + 3 Menaquinol ⇌ protoporphyrinogen(2-) + 3 Menaquinone in the intracellular. protoporphyrinogen IX:menaquinone oxidoreductase (EC 1.3.5.3), encoded by MEMAR_RS08955.
- 3 hydrogen peroxide + Protoporphyrin ⇌ protoporphyrinogen(2-) + 3 dioxygen in the intracellular. protoporphyrinogen-IX:oxygen oxidoreductase (EC 1.3.3.4), encoded by MEMAR_RS08955.

Genes: MEMAR_RS02630, cobA, hemC, hemB, MetaCyc_GH7L_999_MONOMER, hemL, MetaCyc_GH7L_1000_MONOMER, hemA, MetaCyc_GH7L_998_MONOMER, MEMAR_RS08920, MetaCyc_GH7L_1856_MONOMER, MEMAR_RS04810, MetaCyc_GH7L_997_MONOMER, cfbA, MetaCyc_GH7L_1767_MONOMER, MEMAR_RS02475, cobJ, MEMAR_RS02480, MEMAR_RS02505, cbiT, MetaCyc_GH7L_520_MONOMER, MEMAR_RS02495, MetaCyc_GH7L_523_MONOMER, MEMAR_RS02590, cfbB, MetaCyc_GH7L_342_MONOMER, MetaCyc_GH7L_542_MONOMER, MetaCyc_GH7L_1571_MONOMER, MetaCyc_GH7L_1770_MONOMER, MetaCyc_GH7L_2478_MONOMER, MetaCyc_GH7L_2479_MONOMER, MEMAR_RS00190, MetaCyc_GH7L_40_MONOMER, MEMAR_RS09865, MetaCyc_GH7L_2044_MONOMER, MEMAR_RS11605, cbiB, cobS, MetaCyc_GH7L_747_MONOMER, MetaCyc_GH7L_8_MONOMER, cbiG, MEMAR_RS02500, MEMAR_RS08955, MetaCyc_GH7L_1474_MONOMER, MetaCyc_GH7L_518_MONOMER, MetaCyc_GH7L_748_MONOMER, MetaCyc_GH7L_1473_MONOMER